One subsystem of Generated from the BioCyc Pathway/Genome Database Ruegeria pomeroyi DSS-3 (C-CoMP-STC/rpom-fba), a genome-scale metabolic model of an organism or community that the file does not name: 4 reactions and 7 genes.
The model file names no subsystems; reactions are grouped by the subsystem or pathway that their identifiers have in BiGG, VMH, KEGG or MetaCyc, so a group may be only a fragment of its pathway.

- a tRNACys + L-cysteine + ATP => an L-cysteinyl-[tRNACys] + diphosphate + AMP in the CCO-CYTOSOL. CYSTEINE--TRNA-LIGASE-RXN (EC 6.1.1.16), encoded by cysS [SPO_RS10805] and SPO_RS06305. Rhea 17774; KEGG R03650.
- tRNAAsn + L-asparagine + ATP => an L-asparaginyl-[tRNAAsn] + diphosphate + AMP in the CCO-CYTOSOL. ASPARAGINE--TRNA-LIGASE-RXN (EC 6.1.1.22), no gene assigned. Rhea 11181; KEGG R03648.
- a tRNAArg + L-arginine + ATP => an L-arginyl-[tRNAArg] + diphosphate + AMP in the CCO-CYTOSOL. ARGININE--TRNA-LIGASE-RXN (EC 6.1.1.19), encoded by (argS [SPO_RS12710] and SPO_RS10210) or (argS [SPO_RS12710] and SPO_RS18685) or (argS [SPO_RS12710] and SPO_RS02735) or (argS [SPO_RS12710] and SPO_RS02420). Rhea 20302; KEGG R03646.
- tRNAAsn + L-aspartate + ATP => an L-aspartyl-[tRNAAsn] + diphosphate + AMP in the CCO-CYTOSOL. RXN490-3616 (EC 6.1.1.23), no gene assigned. KEGG R03647.

Genes: cysS, SPO_RS06305, argS, SPO_RS10210, SPO_RS18685, SPO_RS02735, SPO_RS02420

Subsystem: Aminoacyl-tRNA biosynthesis